Nucleotide interconversion in Bacteroides fragilis CL03T12C07
Subsystem of AGORA2 Bacteroides fragilis CL03T12C07, a genome-scale metabolic model of Bacteroides fragilis CL03T12C07, version 2.01. It holds 70 reactions and 55 genes.

1. 2,3-Cyclic UMP 3-nucleotidohydrolase, EC 3.1.4.16
   2,3-cyclic UMP(1-) + H2O => 3-UMP(2-) + H+  (cytosol)
   Genes: HMPREF1067_RS13775 or HMPREF1067_RS07555 or WP_005788679.1 or WP_005786774.1

2. 2,3-Cyclic CMP 3-nucleotidohydrolase, EC 3.1.4.16
   2,3-Cyclic CMP + H2O => 3-cmp + H+  (cytosol)
   Genes: WP_005786774.1 or WP_005788679.1 or HMPREF1067_RS07555 or HMPREF1067_RS13775

3. 2,3-Cyclic AMP 3-nucleotidohydrolase, EC 3.1.4.16
   2,3-Cyclic AMP + H2O => 3-AMP(2-) + H+  (cytosol)
   Genes: HMPREF1067_RS13775 or HMPREF1067_RS07555 or WP_005788679.1 or WP_005786774.1

4. 2,3-Cyclic GMP 3-nucleotidohydrolase, EC 3.1.4.16
   2,3-Cyclic GMP + H2O => 3-GMP + H+  (cytosol)
   Genes: WP_005786774.1 or WP_005788679.1 or HMPREF1067_RS07555 or HMPREF1067_RS13775

5. Adenylate Kinase, EC 2.7.4.3
   AMP + ATP <=> 2 ADP  (cytosol)
   Genes: 997879.3.4430_17.peg

6. adenylate kinase (Inorganic triphosphate), EC 2.7.4.3
   AMP + triphosphate(5-) <=> ADP + Diphosphate  (cytosol)
   Genes: HMPREF1067_RS00825 or WP_005785533.1

7. Adentylate Kinase (GTP), EC 2.7.4.10, 2.7.4.4
   AMP + GTP <=> ADP + GDP  (cytosol)
   Genes: 997879.3.4430_17.peg

8. ADPribose Diphosphatase, EC 3.6.1.13
   ADPribose + H2O => AMP + 2 H+ + alpha-D-Ribose 5-phosphate  (cytosol)
   Genes: HMPREF1067_RS19705

9. Adenylosuccinate Synthase, EC 6.3.4.4
   L-aspartate + GTP + IMP => N6-(1,2-Dicarboxyethyl)-AMP + GDP + 2 H+ + phosphate  (cytosol)
   Genes: 997879.3.2190.peg

10. AMP nucleosidase, EC 3.2.2.4
   AMP + H2O => Adenine + alpha-D-Ribose 5-phosphate  (cytosol)
   Genes: WP_005787839.1 or HMPREF1067_RS04995

11. Purine-Nucleoside Phosphorylase (Adenosine), EC 2.4.2.1
   Adenosine + phosphate <=> Adenine + alpha-D-Ribose 1-phosphate  (cytosol)
   Genes: (HMPREF1067_RS10875 or HMPREF1067_RS01190) or WP_005789915.1

12. Purine-Nucleoside Phosphorylase (Xanthosine), EC 2.4.2.-, 2.4.2.1
   phosphate + xanthosine <=> alpha-D-Ribose 1-phosphate + Xanthine  (cytosol)
   Genes: (HMPREF1067_RS10875 or HMPREF1067_RS01190) or WP_005789915.1

13. 3, 5-Bisphosphate Nucleotidase, EC 3.1.3.7, 3.1.3.97
   H2O + adenosine 3,5-bismonophosphate(4-) => AMP + phosphate  (cytosol)
   Genes: HMPREF1067_RS03350

14. ATPcytidine 5-Phosphotransferase, EC 2.7.1.213, 2.7.1.48
   ATP + Cytidine => ADP + CMP + H+  (cytosol)
   Genes: (WP_005791317.1 or HMPREF1067_RS19345 or WP_005789145.1 or HMPREF1067_RS12435) or HMPREF1067_RS17395

15. cytidine kinase (GTP), EC 2.7.1.213, 2.7.1.48
   Cytidine + GTP => CMP + GDP + H+  (cytosol)
   Genes: (HMPREF1067_RS19345 or WP_005791317.1 or WP_005789145.1 or HMPREF1067_RS12435) or HMPREF1067_RS17395

16. Cytidylate Kinase (CMP), EC 2.7.4.14, 2.7.4.25
   ATP + CMP <=> ADP + CDP  (cytosol)
   Genes: WP_005790886.1 or HMPREF1067_RS08610 or HMPREF1067_RS09165 or WP_008769932.1

17. adenylate kinase (CTP)
   AMP + CTP <=> ADP + CDP  (cytosol)
   Genes: 997879.3.4430_17.peg

18. Nucleoside-Diphosphate Kinase (ATP:CDP), EC 2.7.4.6
   ATP + CDP <=> ADP + CTP  (cytosol)
   Genes: HMPREF1067_RS07915 or WP_008770040.1

19. ribonucleoside-triphosphate reductase (CTP), EC 1.17.4.2
   CTP + Reduced thioredoxin => dCTP + H2O + Oxidized thioredoxin  (cytosol)
   Genes: HMPREF1067_RS09430

20. adenylate kinase (dCTP)
   AMP + dCTP <=> ADP + dCDP  (cytosol)
   Genes: 997879.3.4430_17.peg

21. Cytidylate Kinase (dCMP), EC 2.7.4.13, 2.7.4.14, 2.7.4.25
   ATP + dCMP <=> ADP + dCDP  (cytosol)
   Genes: WP_008769932.1 or HMPREF1067_RS08610 or HMPREF1067_RS09165 or WP_005790886.1

22. Nucleoside-Diphosphate Kinase (ATP:dCDP), EC 2.7.4.6
   ATP + dCDP <=> ADP + dCTP  (cytosol)
   Genes: HMPREF1067_RS07915 or WP_008770040.1

23. Ribonucleoside-Diphosphate Reductase (CDP), EC 1.17.4.1
   CDP + Reduced thioredoxin => dCDP + H2O + Oxidized thioredoxin  (cytosol)
   Genes: HMPREF1067_RS03820 or HMPREF1067_RS03825

24. Deoxyguanylate Kinase (dGMP:ATP), EC 2.7.4.12, 2.7.4.13, 2.7.4.8
   ATP + dGMP <=> ADP + dGDP  (cytosol)
   Genes: (HMPREF1067_RS09350 or WP_005790592.1) or WP_005789917.1 or (WP_005790592.1 or HMPREF1067_RS09350)

25. adenylate kinase (dGTP)
   AMP + dGTP <=> ADP + dGDP  (cytosol)
   Genes: 997879.3.4430_17.peg

26. Nucleoside-Diphosphate Kinase (ATP:dGDP), EC 2.7.4.6
   ATP + dGDP <=> ADP + dGTP  (cytosol)
   Genes: HMPREF1067_RS07915 or WP_008770040.1

27. Deoxyuridine Kinase (ATP:Deoxyuridine), EC 2.7.1.145, 2.7.1.21
   ATP + Deoxyuridine => ADP + dUMP + H+  (cytosol)
   Genes: (HMPREF1067_RS15370 or WP_005784663.1) or WP_005786532.1

28. Thymidylate Synthase, EC 2.1.1.45
   dUMP + 5,10-Methylenetetrahydrofolate => 7,8-Dihydrofolate + dTMP  (cytosol)
   Genes: 997879.3.2598_20.peg

29. DTMP Kinase, EC 2.7.4.12, 2.7.4.13, 2.7.4.9
   ATP + dTMP => ADP + dTDP  (cytosol)
   Genes: WP_005789917.1

30. adenylate kinase (dTTP)
   AMP + dTTP <=> ADP + dTDP  (cytosol)
   Genes: 997879.3.4430_17.peg

31. Nucleoside-Diphosphate Kinase (ATP:dTDP), EC 2.7.4.6
   ATP + dTDP <=> ADP + dTTP  (cytosol)
   Genes: HMPREF1067_RS07915 or WP_008770040.1

32. ATP:dUMP Phosphotransferase, EC 3.2.1.18
   ATP + dUMP <=> ADP + dUDP  (cytosol)
   Genes: HMPREF1067_RS09350 or WP_005790592.1

33. adenylate kinase (dUTP)
   AMP + dUTP <=> ADP + dUDP  (cytosol)
   Genes: 997879.3.4430_17.peg

34. Nucleoside-Diphosphate Kinase (ATP:dUDP), EC 2.7.4.6
   ATP + dUDP <=> ADP + dUTP  (cytosol)
   Genes: HMPREF1067_RS07915 or WP_008770040.1

35. Deoxyuridine Phosphorylase, EC 2.4.2.1, 2.4.2.2, 2.4.2.3, 2.4.2.4
   Deoxyuridine + phosphate <=> 2-Deoxy-D-ribose 1-phosphate + uracil  (cytosol)
   Genes: (HMPREF1067_RS10875 or HMPREF1067_RS01190) or WP_005789915.1

36. GTP:GTP guanylyltransferase
   2 GTP + H+ <=> Bis(5-guanosyl) tetraphosphate/GppppG + Diphosphate  (cytosol)
   Genes: WP_005785397.1

37. IMP Dehydrogenase, EC 1.1.1.205
   H2O + IMP + NAD+ => H+ + NADH + Xanthosine 5-phosphate  (cytosol)
   Genes: 997879.3.4578_19.peg

38. GMP Synthase, EC 6.3.5.2
   ATP + L-glutamine + H2O + Xanthosine 5-phosphate => AMP + L-glutamate + GMP + 2 H+ + Diphosphate  (cytosol)
   Genes: 997879.3.107_17.peg or 997879.3.2407_17.peg

39. Guanylate Kinase (GMP:ATP), EC 2.7.4.8
   ATP + GMP <=> ADP + GDP  (cytosol)
   Genes: (WP_005790592.1 or HMPREF1067_RS09350) or (HMPREF1067_RS09350 or WP_005790592.1)

40. guanylate kinase (GMPdATP), EC 2.7.4.8
   dATP + GMP <=> dADP + GDP  (cytosol)
   Genes: HMPREF1067_RS09350 or WP_005790592.1

41. adenylate kinase (dATP)
   AMP + dATP <=> ADP + dADP  (cytosol)
   Genes: 997879.3.4430_17.peg

42. Nucleoside-Diphosphate Kinase (ATP:dADP), EC 2.7.4.6
   ATP + dADP <=> ADP + dATP  (cytosol)
   Genes: HMPREF1067_RS07915 or WP_008770040.1

43. ATP:AMP Phosphotransferase Ec:2.7.4.11
   ATP + dAMP(2-) <=> ADP + dADP  (cytosol)
   Genes: WP_005785533.1 or HMPREF1067_RS00825

44. 5-Nucleotidase (GMP), EC 3.1.3.5
   GMP + H2O => Guanosine + phosphate  (cytosol)
   Genes: HMPREF1067_RS13775 or HMPREF1067_RS16110 or HMPREF1067_RS07555 or WP_005784454.1 or HMPREF1067_RS16115

45. Guanosine Aminohydrolase, EC 3.5.4.15
   Guanosine + H2O + H+ <=> Ammonium + xanthosine  (cytosol)
   Genes: HMPREF1067_RS13470

46. 5-Nucleotidase (XMP), EC 3.1.3.5
   H2O + Xanthosine 5-phosphate => phosphate + xanthosine  (cytosol)
   Genes: HMPREF1067_RS07555 or HMPREF1067_RS16115 or WP_005784454.1 or HMPREF1067_RS13775 or HMPREF1067_RS16110

47. Nucleoside-Diphosphate Kinase (ATP:GDP), EC 2.7.4.6
   ATP + GDP <=> ADP + GTP  (cytosol)
   Genes: HMPREF1067_RS07915 or WP_008770040.1

48. Nucleoside-Diphosphate Kinase (ATP:DIDP), EC 2.7.4.6
   ATP + dIDP <=> ADP + dITP(4-)  (cytosol)
   Genes: WP_008770040.1

49. Nucleoside-Diphosphate Kinase (ATP:UDP), EC 2.7.4.6
   ATP + UDP <=> ADP + UTP  (cytosol)
   Genes: 997879.3.2900_16.peg

50. CTP Synthase (NH3), EC 6.3.4.2
   ATP + Ammonium + UTP => ADP + CTP + 2 H+ + phosphate  (cytosol)
   Genes: (WP_006255804.1 or HMPREF1067_RS04250) or (HMPREF1067_RS16255 or WP_005778881.1)

51. UTPcytidine 5-phosphotransferase, EC 2.7.1.48
   Cytidine + UTP => CMP + H+ + UDP  (cytosol)
   Genes: (WP_005791317.1 or HMPREF1067_RS19345 or WP_005789145.1 or HMPREF1067_RS12435) or HMPREF1067_RS17395

52. ribonucleoside-triphosphate reductase (UTP), EC 1.17.4.2
   Reduced thioredoxin + UTP => dUTP + H2O + Oxidized thioredoxin  (cytosol)
   Genes: HMPREF1067_RS09430

53. Uridine triphosphate:AMP phosphotransferase, EC 2.7.4.10
   AMP + UTP <=> ADP + UDP  (cytosol)
   Genes: 997879.3.4430_17.peg

54. ATP:nucleoside-phosphate phosphotransferase
   ATP + Nucleoside phosphate <=> ADP + Nucleoside diphosphate  (cytosol)
   Genes: WP_005790592.1 or HMPREF1067_RS09350

55. 5-Nucleotidase (dAMP), EC 3.1.3.5, 3.1.3.89
   dAMP(2-) + H2O => 2-deoxyadenosine + phosphate  (cytosol)
   Genes: HMPREF1067_RS07555 or HMPREF1067_RS16115 or WP_005784454.1 or HMPREF1067_RS16110 or HMPREF1067_RS13775

56. 5-Nucleotidase (AMP), EC 3.1.3.5
   AMP + H2O => Adenosine + phosphate  (cytosol)
   Genes: WP_005784454.1 or HMPREF1067_RS16115 or HMPREF1067_RS07555 or HMPREF1067_RS13775 or HMPREF1067_RS16110

57. Adenosine Kinase, EC 2.7.1.20, 2.7.1.74
   Adenosine + ATP => ADP + AMP + H+  (cytosol)
   Genes: HMPREF1067_RS01325 or WP_005785766.1

58. 5-Nucleotidase (dGMP), EC 3.1.3.5, 3.1.3.89
   dGMP + H2O => Deoxyguanosine + phosphate  (cytosol)
   Genes: WP_005784454.1 or HMPREF1067_RS16115 or HMPREF1067_RS07555 or HMPREF1067_RS13775 or HMPREF1067_RS16110

59. guanosine-3,5-bis(diphosphate) 3-diphosphatase, EC 3.1.7.2
   H2O + Guanosine 3,5-bis(diphosphate) => GDP + Diphosphate  (cytosol)
   Genes: HMPREF1067_RS14925

60. Ribonucleoside-Diphosphate Reductase (ADP), EC 1.17.4.1
   ADP + Reduced thioredoxin => dADP + H2O + Oxidized thioredoxin  (cytosol)
   Genes: HMPREF1067_RS03820 or HMPREF1067_RS03825

61. Ribonucleoside-Diphosphate Reductase (GDP), EC 1.17.4.1
   GDP + Reduced thioredoxin => dGDP + H2O + Oxidized thioredoxin  (cytosol)
   Genes: HMPREF1067_RS03820 or HMPREF1067_RS03825

62. Ribonucleoside-Diphosphate Reductase (UDP), EC 1.17.4.1
   Reduced thioredoxin + UDP => dUDP + H2O + Oxidized thioredoxin  (cytosol)
   Genes: HMPREF1067_RS03820 or HMPREF1067_RS03825

63. ribonucleoside-triphosphate reductase (ATP), EC 1.17.4.2
   ATP + Reduced thioredoxin => dATP + H2O + Oxidized thioredoxin  (cytosol)
   Genes: HMPREF1067_RS09430

64. ribonucleoside-triphosphate reductase (GTP), EC 1.17.4.2
   GTP + Reduced thioredoxin => dGTP + H2O + Oxidized thioredoxin  (cytosol)
   Genes: HMPREF1067_RS09430

65. Sulfate Adenylyltransferase, EC 2.7.7.4
   ATP + H+ + sulfate => 5-adenylyl sulfate(2-) + Diphosphate  (cytosol)
   Genes: 997879.3.3863_9.peg or 997879.3.3864_10.peg

66. Adenylyl-Sulfate Kinase, EC 2.7.1.25
   5-adenylyl sulfate(2-) + ATP => ADP + H+ + Phosphoadenosine phosphosulfate  (cytosol)
   Genes: 997879.3.3865.peg

67. Thymidine Kinase (ATP:Thymidine), EC 2.7.1.145, 2.7.1.21
   ATP + Thymidine => ADP + dTMP + H+  (cytosol)
   Genes: (HMPREF1067_RS15370 or WP_005784663.1) or WP_005786532.1

68. UMP Kinase, EC 2.7.4.14, 2.7.4.22, 2.7.4.4
   ATP + UMP <=> ADP + UDP  (cytosol)
   Genes: (WP_005785533.1 or HMPREF1067_RS00825) or (WP_005790592.1 or HMPREF1067_RS09350)

69. ITPcytidine 5-phosphotransferase, EC 2.7.4.14
   Cytidine + ITP(3-) => CMP + H+ + IDP(3-)  (cytosol)
   Genes: (WP_005790886.1 or WP_008769932.1 or HMPREF1067_RS08610 or HMPREF1067_RS09165) or HMPREF1067_RS17395

70. Nucleoside-Diphosphate Kinase (ATP:IDP), EC 2.7.4.6
   ATP + IDP(3-) <=> ADP + ITP(3-)  (cytosol)
   Genes: HMPREF1067_RS07915 or WP_008770040.1